EMBL GEMs Methylomonas koyamae JCM 16701: Exchange and demand reactions
Organism: Methylomonas koyamae JCM 16701
124 reactions.

Boundary reactions, extracellular space, both ways: D-Glucose; H2O; H+; L-Leucine; 3'-cmp; Chloride; 5-Methylthio-D-ribose; 6-Phospho-D-gluconate; L-Arabinose; Acetaldehyde; Acetate; Choline; Phosphate; Adenosine; Ammonium; Adenine; L-Malate; D-Alanyl-D-alanine; D-Alanine; L-Glutamine; L-Threonine; L-Arginine; AMP; Fe3+; L-Lysine; L-Aspartate; L-Phenylalanine; Arsenite; Arsenate; Potassium; Methanol; Butyrate (n-C4:0); Benzoate; Calcium; Cellulose (n=6 repeating units); Choline sulfate; L-Citrulline; Magnesium; Mn2+; Co2+; Zinc; Succinate; Formate; Oxalate; CO2; Coenzyme A; Cu2+; Cyanate; O2; L-Glutamate; Deoxyadenosine; DAMP; DGMP; D-Lactate; DTMP; Ethanol; H2; Fe2+; Enterochelin; Fe-enterobactin; Fumarate; Sn-Glycero-3-phosphoethanolamine; D-Galactose; D-Glucosamine 6-phosphate; Reduced glutathione; D-Glucuronate; Beta-1,3/1,4-glucan (Barley, n=6, Glc beta1->3,4 Glc); Beta-1,3/1,4-glucan (Barley, n=4, Glc beta1->3,4 Glc); Glycerol 3-phosphate; Glycerol; 4-Amino-4-deoxy-L-arabinose modified core oligosaccharide lipid A (G. metallireducens, variant 1); GMP; Guanosine; Oxidized glutathione; Hydrogen peroxide; Guanine; Carbonic acid; Hydrogen sulfide; Protoheme; 4-Hydroxyphenylacetate; Hypoxanthine; KDO(2)-lipid IV(A); Lactose; KDO(2)-lipid (A); Laminaribiose; D-Malate; Two linked disacharide pentapeptide murein units (uncrosslinked, middle of chain); Two disacharide linked murein units, pentapeptide crosslinked tetrapeptide (A2pm->D-ala) (middle of chain); Three disacharide linked murein units (pentapeptide crosslinked tetrapeptide (A2pm->D-ala) tetrapeptide corsslinked tetrapeptide (A2pm->D-ala)) (middle of chain); Two disacharide linked murein units, tetrapeptide corsslinked tetrapeptide (A2pm->D-ala) (middle of chain); Three disacharide linked murein units (tetrapeptide crosslinked tetrapeptide (A2pm->D-ala) & tetrapeptide corsslinked tetrapeptide (A2pm->D-ala)) (middle of chain); Two linked disacharide pentapeptide and tetrapeptide murein units (uncrosslinked, middle of chain); Two linked disacharide tetrapeptide murein units (uncrosslinked, middle of chain); Two linked disacharide tetrapeptide and tripeptide murein units (uncrosslinked, middle of chain); Two linked disacharide pentapeptide and tripeptide murein units (uncrosslinked, middle of chain); L-Methionine; Undecaprenyl-diphospho-N-acetylmuramoyl-(N-acetylglucosamine)-L-ala-D-glu-meso-2,6-diaminopimeloyl-D-ala-D-ala; Nicotinate; Nitrite; UMP; Nitrate; Uridine; (O16 antigen)x4 core oligosaccharide lipid A; Oxaloacetate; Orotate; Phthiocerol dimycocerosate A (Mtb); Propanal; Propionate (n-C3:0); Phenylpropanoate; L-Prolinylglycine; Putrescine; Pyruvate; Sulfate; Urate; L-Valine; Spermidine; Sulfur; Thiamin; Toluene; Xanthosine 5'-phosphate; Xanthosine.

Boundary reactions, cytosol, leaves the system: 2-Octaprenyl-6-hydroxyphenol; 5'-deoxyribose; (2R,4S)-2-methyl-2,3,3,4-tetrahydroxytetrahydrofuran.